A KEGG organism pathway
Organism: Nibricoccus aquaticus HZ-65 (Prokaryotes > Bacteria > Verrucomicrobiota > Nibricoccus) (part 5 of 6)
Projected from a reference pathway through KEGG orthologs, so not all of it need apply to this organism.

## Further reactions
  Acetyl adenylate <=> Acetyl-CoA. Acetyl adenylate + CoA <=> AMP + Acetyl-CoA (R00236, EC 6.2.1.1). Catalysed by acetyl-CoA synthetase: acs.
  alpha-D-Ribose 1,2-cyclic phosphate 5-phosphate <=> D-Ribose 1,5-bisphosphate. alpha-D-Ribose 1,2-cyclic phosphate 5-phosphate + H2O <=> D-Ribose 1,5-bisphosphate (R10205, EC 3.1.4.55). Catalysed by phosphoribosyl 1,2-cyclic phosphate phosphodiesterase: CMV30_15145.
  Acetyl phosphate <=> Acetate. Acetyl phosphate + H2O <=> Acetate + Orthophosphate (R00317, EC 3.6.1.7). Catalysed by acylphosphatase: CMV30_00880.
  Pyruvate <=> L-Cysteine. L-Cysteine + H2O <=> Hydrogen sulfide + Pyruvate + Ammonia (R00782, EC 4.4.1.13). Catalysed by cysteine-S-conjugate beta-lyase: CMV30_07855.
  L-Cystine <=> Thiocysteine. L-Cystine + H2O <=> Pyruvate + Ammonia + Thiocysteine (R02408, EC 4.4.1.13). Catalysed by cysteine-S-conjugate beta-lyase: CMV30_07855.
  L-Cysteate <=> 3-Sulfopyruvate. L-Cysteate + 2-Oxoglutarate <=> 3-Sulfopyruvate + L-Glutamate (R02433, EC 2.6.1.1). Catalysed by aspartate aminotransferase: CMV30_15515.
  D-Alanine <=> D-Alanyl-D-alanine. ATP + 2 D-Alanine <=> ADP + Orthophosphate + D-Alanyl-D-alanine (R01150, EC 6.3.2.4). Catalysed by D-alanine-D-alanine ligase: CMV30_12415.
  Pyruvate <=> Mercaptopyruvate. Mercaptopyruvate + Thioredoxin <=> Hydrogen sulfide + Pyruvate + Thioredoxin disulfide (R03105, EC 2.8.1.2). Catalysed by thiosulfate/3-mercaptopyruvate sulfurtransferase: CMV30_15685.
  3-Sulfinylpyruvate <=> 3-Sulfino-L-alanine. 3-Sulfino-L-alanine + 2-Oxoglutarate <=> 3-Sulfinylpyruvate + L-Glutamate (R02619, EC 2.6.1.1). Catalysed by aspartate aminotransferase: CMV30_15515.
  L-Cysteine + [Enzyme]-cysteine <=> [Enzyme]-S-sulfanylcysteine. [Enzyme]-cysteine + L-Cysteine <=> [Enzyme]-S-sulfanylcysteine + L-Alanine (R07460, EC 2.8.1.7). Catalysed by cysteine desulfurase: CMV30_15430.
  Mercaptopyruvate <=> L-Cysteine. L-Cysteine + 2-Oxoglutarate <=> Mercaptopyruvate + Glutamate (R00896, EC 2.6.1.1). Catalysed by aspartate aminotransferase: CMV30_15515.
  Oxaloacetate <=> Phosphoenolpyruvate. Diphosphate + Oxaloacetate <=> Orthophosphate + Phosphoenolpyruvate + CO2 (R00346, EC 4.1.1.38). Catalysed by phosphoenolpyruvate carboxykinase (diphosphate): CMV30_08260.
  Phosphoenolpyruvate <=> Pyruvate. Nucleoside triphosphate + Pyruvate <=> NDP + Phosphoenolpyruvate (R02320, EC 2.7.1.40). Catalysed by pyruvate kinase: pyk.
  Oxaloacetate <=> L-Aspartate. L-Aspartate + H2O + Oxygen <=> Oxaloacetate + Ammonia + Hydrogen peroxide (R00357, EC 1.4.3.16). Catalysed by L-aspartate oxidase: nadB.
  2-Oxoglutarate <=> Succinyl-CoA. 2-Oxoglutarate + CoA + NAD+ <=> Succinyl-CoA + CO2 + NADH + H+ (R08549, EC 1.2.1.105). Catalysed by 2-oxoglutarate dehydrogenase E1 component: CMV30_01950; dihydrolipoyl dehydrogenase: lpdA; 2-oxoglutarate dehydrogenase E2 component (dihydrolipoamide succinyltransferase): CMV30_01955.
  D-Glutamate <=> D-Glutamine. D-Glutamine + H2O <=> D-Glutamate + Ammonia (R01579, EC 3.5.1.2). Catalysed by glutaminase: CMV30_17435.
  5'-S-Methyl-5'-thioinosine <=> S-Methyl-5-thio-D-ribose 1-phosphate. 5'-S-Methyl-5'-thioinosine + Orthophosphate <=> Hypoxanthine + S-Methyl-5-thio-D-ribose 1-phosphate (R09668, EC 2.4.2.44). Catalysed by 5'-methylthioinosine phosphorylase: CMV30_19130.
  2-Hydroxy-6-oxoocta-2,4,7-trienoate <=> 3-Vinylcatechol. 3-Vinylcatechol + Oxygen <=> 2-Hydroxy-6-oxoocta-2,4,7-trienoate (R05404, EC 1.13.11.2). Catalysed by catechol 2,3-dioxygenase: CMV30_05760, CMV30_15010.
  (9Z,12Z,15Z)-Octadecatrienoic acid <=> Phosphatidylcholine. Phosphatidylcholine + H2O <=> 1-Acyl-sn-glycero-3-phosphocholine + (9Z,12Z,15Z)-Octadecatrienoic acid (R07859, EC 3.1.1.4). Catalysed by phospholipase A1/A2: CMV30_10380.
  (9Z,12Z,15Z)-Octadecatrienoic acid <=> Phosphatidylcholine. Phosphatidylcholine + H2O <=> 2-Acyl-sn-glycero-3-phosphocholine + (9Z,12Z,15Z)-Octadecatrienoic acid (R07860, EC 3.1.1.32). Catalysed by phospholipase A1/A2: CMV30_10380.
  Phenylpyruvate <=> 2-Hydroxy-3-phenylpropenoate (R01378, EC 5.3.2.1). Catalysed by phenylpyruvate tautomerase: CMV30_02210.
  2-Phenylacetamide <=> Phenylacetic acid. 2-Phenylacetamide + H2O <=> Phenylacetic acid + Ammonia (R02540, EC 3.5.1.4). Catalysed by amidase: CMV30_12740, CMV30_12745, CMV30_12765, CMV30_12770, CMV30_12775, CMV30_12780, CMV30_12785, CMV30_12790, CMV30_12795, CMV30_12805, CMV30_12810, CMV30_12830, CMV30_12835, CMV30_12845, CMV30_12850, CMV30_12865, CMV30_12870, CMV30_12875, CMV30_12880, CMV30_12885, CMV30_12890.
  3-(4-Hydroxyphenyl)pyruvate <=> 2-Hydroxy-3-(4-hydroxyphenyl)propenoate (R03342, EC 5.3.2.1). Catalysed by phenylpyruvate tautomerase: CMV30_02210.
  (S)-4-Hydroxymandelate <=> 4-Hydroxyphenylglyoxylate. (S)-4-Hydroxymandelate + Oxygen <=> 4-Hydroxyphenylglyoxylate + Hydrogen peroxide (R06633, EC 1.1.3.46). Catalysed by 4-hydroxymandelate oxidase: CMV30_13800.
  Mandelonitrile <=> Prunasin. Prunasin + H2O <=> Mandelonitrile + D-Glucose (R02558, EC 3.2.1.21). Catalysed by beta-glucosidase: CMV30_07000, CMV30_11180, CMV30_11565, CMV30_15205, CMV30_17715; beta-glucosidase: CMV30_06085, CMV30_09685, CMV30_10160, CMV30_15485, CMV30_15715, CMV30_18775.
  Prunasin <=> Amygdalin. Prunasin + D-Glucose <=> Amygdalin + H2O (R02985, EC 3.2.1.21). Catalysed by beta-glucosidase: CMV30_07000, CMV30_11180, CMV30_11565, CMV30_15205, CMV30_17715; beta-glucosidase: CMV30_06085, CMV30_09685, CMV30_10160, CMV30_15485, CMV30_15715, CMV30_18775.
  Isoquercitrin <=> Rutin. Rutin + H2O <=> Isoquercitrin + beta-L-Rhamnose (R13063, EC 3.2.1.40). Catalysed by alpha-L-rhamnosidase: CMV30_04855, CMV30_05010, CMV30_08315, CMV30_11105, CMV30_11935, CMV30_16490.
  Quercetin <=> Isoquercitrin. Isoquercitrin + H2O <=> Quercetin + beta-D-Glucose (R13065, EC 3.2.1.21). Catalysed by beta-glucosidase: CMV30_07000, CMV30_11180, CMV30_11565, CMV30_15205, CMV30_17715; beta-glucosidase: CMV30_06085, CMV30_09685, CMV30_10160, CMV30_15485, CMV30_15715, CMV30_18775.
  Itaconate <=> Itaconyl-CoA. ATP + Itaconate + CoA <=> ADP + Orthophosphate + Itaconyl-CoA (R02404, EC 6.2.1.5). Catalysed by succinyl-CoA synthetase alpha subunit: CMV30_14545; succinyl-CoA synthetase beta subunit: CMV30_14550.
  Glycerone phosphate <=> Methylglyoxal. Glycerone phosphate <=> Methylglyoxal + Orthophosphate (R01016, EC 4.2.3.3). Catalysed by methylglyoxal synthase: CMV30_17950, CMV30_17980.
  D-Fructose 6-phosphate <=> D-Fructose 1,6-bisphosphate. Diphosphate + D-Fructose 6-phosphate <=> Orthophosphate + D-Fructose 1,6-bisphosphate (R00764, EC 2.7.1.90). Catalysed by ATP-dependent phosphofructokinase / diphosphate-dependent phosphofructokinase: CMV30_09520.
  D-Ribulose 5-phosphate <=> D-Ribulose. ATP + D-Ribulose <=> ADP + D-Ribulose 5-phosphate (R01526, EC 2.7.1.16). Catalysed by L-ribulokinase: CMV30_10645.
  GTP <=> Guanosine 3'-diphosphate 5'-triphosphate. ATP + GTP <=> AMP + Guanosine 3'-diphosphate 5'-triphosphate (R00429, EC 2.7.6.5). Catalysed by GTP pyrophosphokinase: CMV30_17070.
  Guanosine 3'-diphosphate 5'-triphosphate <=> Guanosine 3',5'-bis(diphosphate). Guanosine 3'-diphosphate 5'-triphosphate + H2O <=> Guanosine 3',5'-bis(diphosphate) + Orthophosphate (R03409, EC 3.6.1.11, 3.6.1.40). Catalysed by exopolyphosphatase / guanosine-5'-triphosphate,3'-diphosphate pyrophosphatase: CMV30_01855.
  GDP <=> GTP. GTP + Pyruvate <=> GDP + Phosphoenolpyruvate (R00430, EC 2.7.1.40). Catalysed by pyruvate kinase: pyk.
  GTP <=> 3',5'-Cyclic GMP. GTP <=> 3',5'-Cyclic GMP + Diphosphate (R00434, EC 4.6.1.1). Catalysed by adenylate cyclase: CMV30_14320.
  Guanine <=> GMP. GMP + Diphosphate <=> Guanine + 5-Phospho-alpha-D-ribose 1-diphosphate (R01229, EC 2.4.2.8). Catalysed by hypoxanthine phosphoribosyltransferase: hpt (CMV30_02480).
  Xanthine <=> Xanthosine 5'-phosphate. Xanthosine 5'-phosphate + Diphosphate <=> Xanthine + 5-Phospho-alpha-D-ribose 1-diphosphate (R02142, EC 2.4.2.8). Catalysed by hypoxanthine phosphoribosyltransferase: hpt.
  Xanthosine 5'-phosphate <=> Xanthosine. Xanthosine 5'-phosphate + H2O <=> Xanthosine + Orthophosphate (R02719, EC 3.1.3.5). Catalysed by 5'/3'-nucleotidase: surE.
  Xanthosine <=> Xanthine. Xanthosine + Orthophosphate <=> Xanthine + alpha-D-Ribose 1-phosphate (R02297, EC 2.4.2.1). Catalysed by purine/pyrimidine-nucleoside phosphorylase: CMV30_09525.
  dGTP <=> dGMP. dGTP + H2O <=> dGMP + Diphosphate (R01855, EC 3.6.1.-). Catalysed by XTP/dITP diphosphohydrolase: CMV30_01445.
  dGTP <=> Deoxyguanosine. dGTP + H2O <=> Deoxyguanosine + Triphosphate (R01856, EC 3.1.5.1). Catalysed by dGTPase: CMV30_00850.
  Deoxyguanosine <=> dGMP. dGMP + H2O <=> Deoxyguanosine + Orthophosphate (R01968, EC 3.1.3.5). Catalysed by 5'/3'-nucleotidase: surE.
  Tetrahydrofolate <=> 10-Formyltetrahydrofolate. 10-Formyltetrahydrofolate + H2O <=> Formate + Tetrahydrofolate (R00944, EC 3.5.1.10). Catalysed by formyltetrahydrofolate deformylase: purU (CMV30_06400).
  Tetrahydrofolate <=> 10-Formyltetrahydrofolate. L-Methionyl-tRNA + 10-Formyltetrahydrofolate <=> Tetrahydrofolate + N-Formylmethionyl-tRNA (R03940, EC 2.1.2.9). Catalysed by methionyl-tRNA formyltransferase: CMV30_02835.
  Tetrahydrofolate <=> 5,10-Methenyltetrahydrofolate. 5'-Phosphoribosylglycinamide + 5,10-Methenyltetrahydrofolate + H2O <=> 5'-Phosphoribosyl-N-formylglycinamide + Tetrahydrofolate (R04326, EC 2.1.2.2). Catalysed by phosphoribosylglycinamide formyltransferase 1: CMV30_10025.
  L-Methionine <=> Methanethiol. O-Acetyl-L-homoserine + Methanethiol <=> L-Methionine + Acetate (R00651, EC 2.5.1.49). Catalysed by O-acetylhomoserine (thiol)-lyase: CMV30_13840.
  Thiosulfate <=> Sulfite. Thiosulfate + Cyanide ion <=> Sulfite + Thiocyanate (R01931, EC 2.8.1.1). Catalysed by thiosulfate/3-mercaptopyruvate sulfurtransferase: CMV30_15685.
  Adenylyl sulfate <=> P1,P4-Bis(5'-adenosyl)tetraphosphate. Adenylyl sulfate + ATP <=> Sulfate + P1,P4-Bis(5'-adenosyl)tetraphosphate (R01618, EC 2.7.7.53). Catalysed by ATP adenylyltransferase: CMV30_04460.
  AMP <=> Adenine. AMP + H2O <=> Adenine + D-Ribose 5-phosphate (R00182, EC 3.2.2.4). Catalysed by AMP nucleosidase: CMV30_03435.
  Adenosine <=> Adenine. Adenosine + Orthophosphate <=> Adenine + alpha-D-Ribose 1-phosphate (R01561, EC 2.4.2.1). Catalysed by purine/pyrimidine-nucleoside phosphorylase: CMV30_09525.
  AMP <=> Adenine. AMP + Diphosphate <=> Adenine + 5-Phospho-alpha-D-ribose 1-diphosphate (R00190, EC 2.4.2.7). Catalysed by adenine phosphoribosyltransferase: CMV30_09600.
  P1,P4-Bis(5'-adenosyl)tetraphosphate <=> ADP. ADP + ATP <=> Orthophosphate + P1,P4-Bis(5'-adenosyl)tetraphosphate (R00126, EC 2.7.7.53). Catalysed by ATP adenylyltransferase: CMV30_04460.
  ATP <=> 3',5'-Cyclic AMP. ATP <=> 3',5'-Cyclic AMP + Diphosphate (R00089, EC 4.6.1.1). Catalysed by adenylate cyclase: CMV30_14320.
  dATP <=> dADP. dATP + Pyruvate <=> dADP + Phosphoenolpyruvate (R01138, EC 2.7.1.40). Catalysed by pyruvate kinase: pyk.
  dADP <=> dAMP. ATP + dAMP <=> ADP + dADP (R01547, EC 2.7.4.3). Catalysed by adenylate kinase: CMV30_05315, CMV30_06810.
  dAMP <=> Deoxyadenosine. dAMP + H2O <=> Deoxyadenosine + Orthophosphate (R02088, EC 3.1.3.5). Catalysed by 5'/3'-nucleotidase: surE.
  Cob(I)yrinate a,c diamide <=> Adenosyl cobyrinate a,c diamide. Cob(I)yrinate a,c diamide + ATP <=> Adenosyl cobyrinate a,c diamide + Triphosphate (R05220, EC 2.5.1.17). Catalysed by cob(I)alamin adenosyltransferase: cobO.
  1-(5'-Phosphoribosyl)-5-amino-4-imidazolecarboxamide <=> 5-Amino-4-imidazolecarboxyamide. 1-(5'-Phosphoribosyl)-5-amino-4-imidazolecarboxamide + Diphosphate <=> 5-Amino-4-imidazolecarboxyamide + 5-Phospho-alpha-D-ribose 1-diphosphate (R04378, EC 2.4.2.7). Catalysed by adenine phosphoribosyltransferase: CMV30_09600.
  Hypoxanthine <=> Adenine. Adenine + H2O <=> Hypoxanthine + Ammonia (R01244, EC 3.5.4.2). Catalysed by adenine deaminase: CMV30_02395.
  IMP <=> Hypoxanthine. IMP + Diphosphate <=> Hypoxanthine + 5-Phospho-alpha-D-ribose 1-diphosphate (R01132, EC 2.4.2.8). Catalysed by hypoxanthine phosphoribosyltransferase: hpt.
  Dimethylallyl diphosphate <=> tRNA containing 6-isopentenyladenosine. Dimethylallyl diphosphate + tRNA adenine <=> Diphosphate + tRNA containing 6-isopentenyladenosine (R01122, EC 2.5.1.75). Catalysed by tRNA dimethylallyltransferase: CMV30_04155.
  3-Methyl-2-oxobutanoic acid <=> [Dihydrolipoyllysine-residue (2-methylpropanoyl)transferase] S-(2-methylpropanoyl)dihydrolipoyllysine. 3-Methyl-2-oxobutanoic acid + Enzyme N6-(lipoyl)lysine <=> [Dihydrolipoyllysine-residue (2-methylpropanoyl)transferase] S-(2-methylpropanoyl)dihydrolipoyllysine + CO2 (R01701, EC 1.2.4.4). Catalysed by 2-oxoisovalerate dehydrogenase E1 component: CMV30_01555.
  2-Oxobutanoate <=> 2-(alpha-Hydroxypropyl)thiamine diphosphate. 2-Oxobutanoate + Thiamin diphosphate <=> 2-(alpha-Hydroxypropyl)thiamine diphosphate + CO2 (R10996, EC 1.2.4.4). Catalysed by 2-oxoisovalerate dehydrogenase E1 component: CMV30_01555.
  2-(alpha-Hydroxypropyl)thiamine diphosphate <=> Enzyme N6-(S-propyldihydrolipoyl)lysine. 2-(alpha-Hydroxypropyl)thiamine diphosphate + Enzyme N6-(lipoyl)lysine <=> Enzyme N6-(S-propyldihydrolipoyl)lysine + Thiamin diphosphate (R10997, EC 1.2.4.4). Catalysed by 2-oxoisovalerate dehydrogenase E1 component: CMV30_01555.
  (S)-3-Methyl-2-oxopentanoic acid <=> [Dihydrolipoyllysine-residue (2-methylpropanoyl)transferase] S-(2-methylbutanoyl)dihydrolipoyllysine. (S)-3-Methyl-2-oxopentanoic acid + Enzyme N6-(lipoyl)lysine <=> [Dihydrolipoyllysine-residue (2-methylpropanoyl)transferase] S-(2-methylbutanoyl)dihydrolipoyllysine + CO2 (R04225, EC 1.2.4.4). Catalysed by 2-oxoisovalerate dehydrogenase E1 component: CMV30_01555.
  alpha-D-Glucose <=> D-Fructose (R00878, EC 5.3.1.5). Catalysed by xylose isomerase: xylA (CMV30_13105).
  D-Fructose <=> D-Fructose 6-phosphate. ATP + D-Fructose <=> ADP + D-Fructose 6-phosphate (R00760, EC 2.7.1.4). Catalysed by fructokinase: CMV30_11490.
  D-Fructose <=> D-Fructose 1-phosphate. ATP + D-Fructose <=> ADP + D-Fructose 1-phosphate (R00866, EC 2.7.1.3). Catalysed by ketohexokinase: CMV30_17965, CMV30_18330.
  D-Fructose 1-phosphate <=> Glycerone phosphate. D-Fructose 1-phosphate <=> Glycerone phosphate + D-Glyceraldehyde (R02568, EC 4.1.2.13). Catalysed by fructose-bisphosphate aldolase, class II: CMV30_00830.
  D-Fructose 1-phosphate <=> D-Fructose 1,6-bisphosphate. ATP + D-Fructose 1-phosphate <=> ADP + D-Fructose 1,6-bisphosphate (R13203, EC 2.7.1.56). Catalysed by 1-phosphofructokinase: CMV30_01790.
  alpha-D-Glucose <=> beta-D-Glucose (R01602, EC 5.1.3.3). Catalysed by aldose 1-epimerase: CMV30_02135.
  beta-D-Glucose <=> beta-D-Glucose 6-phosphate. ATP + beta-D-Glucose <=> ADP + beta-D-Glucose 6-phosphate (R01600, EC 2.7.1.2). Catalysed by glucokinase: CMV30_14415.
  beta-D-Glucose <=> beta-D-Glucose 6-phosphate. Polyphosphate + beta-D-Glucose <=> Polyphosphate + beta-D-Glucose 6-phosphate (R02187, EC 2.7.1.63). Catalysed by polyphosphate glucokinase: CMV30_04315.
  CTP <=> CMP. CTP + H2O <=> CMP + Diphosphate (R00515, EC 3.6.1.-). Catalysed by nucleoside triphosphate pyrophosphatase: maf (CMV30_18875).
  CMP <=> Cytidine. CMP + H2O <=> Cytidine + Orthophosphate (R00511, EC 3.1.3.5). Catalysed by 5'/3'-nucleotidase: surE.
  Cytidine <=> Uridine. Cytidine + H2O <=> Uridine + Ammonia (R01878, EC 3.5.4.5). Catalysed by cytidine deaminase: CMV30_03075.
  Cytidine <=> Cytosine. Cytidine + Orthophosphate <=> Cytosine + alpha-D-Ribose 1-phosphate (R02296, EC 2.4.2.2). Catalysed by pyrimidine-nucleoside phosphorylase: CMV30_04125; purine/pyrimidine-nucleoside phosphorylase: CMV30_09525.
  CDP <=> CMP. ATP + CMP <=> ADP + CDP (R00512, EC 2.7.4.25). Catalysed by CMP/dCMP kinase: CMV30_03170.
  dUDP <=> dUMP. ATP + dUMP <=> ADP + dUDP (R02098, EC 2.7.4.9). Catalysed by dTMP kinase: CMV30_18335.
  dUMP <=> dCMP. dCMP + H2O <=> dUMP + Ammonia (R01663, EC 3.5.4.12). Catalysed by dCMP deaminase: CMV30_03125.
  L-Lysine <=> (3S)-3,6-Diaminohexanoate (R00461, EC 5.4.3.2). Catalysed by lysine 2,3-aminomutase: CMV30_11600.
  L-Serine <=> 5,10-Methylenetetrahydromethanopterin. L-Serine + 5,6,7,8-Tetrahydromethanopterin <=> 5,10-Methylenetetrahydromethanopterin + Glycine + H2O (R09099, EC 2.1.2.1). Catalysed by glycine hydroxymethyltransferase: CMV30_04035.
  Uroporphyrinogen I <=> Coproporphyrinogen I. Uroporphyrinogen I <=> Coproporphyrinogen I + 4 CO2 (R04972, EC 4.1.1.37). Catalysed by uroporphyrinogen decarboxylase: CMV30_14445.
  Heme <=> Heme O. Heme + H2O + trans,trans-Farnesyl diphosphate <=> Heme O + Diphosphate (R07411, EC 2.5.1.141). Catalysed by heme o synthase: cyoE (CMV30_13735).
  Heme O <=> Heme A. Heme O + H2O + 2 Acceptor <=> Heme A + 2 Reduced acceptor (R07412, EC 1.17.99.9). Catalysed by heme a synthase: CMV30_13740.
  Hydroxyproline <=> L-1-Pyrroline-3-hydroxy-5-carboxylate. Hydroxyproline + NAD+ <=> L-1-Pyrroline-3-hydroxy-5-carboxylate + NADH + H+ (R03291, EC 1.5.1.2). Catalysed by pyrroline-5-carboxylate reductase: CMV30_16355.
  Hydroxyproline <=> L-1-Pyrroline-3-hydroxy-5-carboxylate. Hydroxyproline + NADP+ <=> L-1-Pyrroline-3-hydroxy-5-carboxylate + NADPH + H+ (R03293, EC 1.5.1.2). Catalysed by pyrroline-5-carboxylate reductase: CMV30_16355.
  alpha-D-Ribose 1-phosphate <=> D-Ribose 5-phosphate (R01057, EC 5.4.2.2). Catalysed by phosphoglucomutase: CMV30_00100.
  UMP <=> UTP. UTP + H2O <=> UMP + Diphosphate (R00662, EC 3.6.1.-). Catalysed by nucleoside triphosphate pyrophosphatase: maf.
  UMP <=> Uridine. UMP + H2O <=> Uridine + Orthophosphate (R00963, EC 3.1.3.5). Catalysed by 5'/3'-nucleotidase: surE.
  UMP <=> Uracil. UMP + Diphosphate <=> Uracil + 5-Phospho-alpha-D-ribose 1-diphosphate (R00966, EC 2.4.2.9). Catalysed by uracil phosphoribosyltransferase: CMV30_08120; pyrimidine operon attenuation protein / uracil phosphoribosyltransferase: CMV30_02085.
  Thiamin diphosphate <=> Thiamin monophosphate. Thiamin diphosphate + H2O <=> Thiamin monophosphate + Orthophosphate (R00615, EC 3.6.1.-). Catalysed by ribosome biogenesis GTPase / thiamine phosphate phosphatase: rsgA.
  Thiamin diphosphate <=> Thiamin triphosphate. Thiamin diphosphate + ADP <=> Thiamin triphosphate + AMP (R11319, EC 2.7.4.3). Catalysed by adenylate kinase: CMV30_05315, CMV30_06810.
  Inositol 1-phosphate <=> myo-Inositol. Inositol 1-phosphate + H2O <=> myo-Inositol + Orthophosphate (R01185, EC 3.1.3.25). Catalysed by myo-inositol-1(or 4)-monophosphatase: CMV30_03275.
  Triacylated phosphatidyl-myo-inositol monomannoside <=> Triacylated phosphatidyl-myo-inositol dimannoside. GDP-D-mannose + Triacylated phosphatidyl-myo-inositol monomannoside <=> GDP + Triacylated phosphatidyl-myo-inositol dimannoside (R12041, EC 2.4.1.346). Catalysed by phosphatidyl-myo-inositol dimannoside synthase: CMV30_08570, CMV30_13645.
  Phosphatidyl-myo-inositol monomannoside <=> Phosphatidyl-myo-inositol dimannoside. GDP-D-mannose + Phosphatidyl-myo-inositol monomannoside <=> GDP + Phosphatidyl-myo-inositol dimannoside (R12040, EC 2.4.1.346). Catalysed by phosphatidyl-myo-inositol dimannoside synthase: CMV30_08570, CMV30_13645.
  Menaquinone <=> Menaquinol. Menaquinone + H+ + NADH <=> Menaquinol + NAD+ (R02964, EC 1.6.5.2). Catalysed by NAD(P)H dehydrogenase (quinone): CMV30_16910.
  2-Polyprenyl-6-methoxy-1,4-benzoquinone <=> 2-Polyprenyl-3-methyl-6-methoxy-1,4-benzoquinone. 2-Polyprenyl-6-methoxy-1,4-benzoquinone + S-Adenosyl-L-methionine <=> 2-Polyprenyl-3-methyl-6-methoxy-1,4-benzoquinone + S-Adenosyl-L-homocysteine (R08774). Catalysed by demethylmenaquinone methyltransferase / 2-methoxy-6-polyprenyl-1,4-benzoquinol methylase: CMV30_01345, CMV30_11010.
  Links Ubiquinol and Ubiquinone. 2 Ubiquinol + Oxygen + 4 H+ <=> 2 Ubiquinone + 2 H2O + 4 H+ (R11325, EC 7.1.1.7). Catalysed by cytochrome bd ubiquinol oxidase subunit II: CMV30_14955.
  meso-2,6-Diaminoheptanedioate <=> UDP-N-acetylmuramoyl-L-alanyl-gamma-D-glutamyl-meso-2,6-diaminopimelate. ATP + UDP-N-acetylmuramoyl-L-alanyl-D-glutamate + meso-2,6-Diaminoheptanedioate <=> ADP + Orthophosphate + UDP-N-acetylmuramoyl-L-alanyl-gamma-D-glutamyl-meso-2,6-diaminopimelate (R02788, EC 6.3.2.13). Catalysed by UDP-N-acetylmuramoyl-L-alanyl-D-glutamate--2,6-diaminopimelate ligase: CMV30_12375.
  UDP-N-acetylmuramoyl-L-alanyl-gamma-D-glutamyl-meso-2,6-diaminopimelate <=> UDP-N-acetylmuramoyl-L-alanyl-D-glutamyl-6-carboxy-L-lysyl-D-alanyl-D-alanine. ATP + UDP-N-acetylmuramoyl-L-alanyl-gamma-D-glutamyl-meso-2,6-diaminopimelate + D-Alanyl-D-alanine <=> ADP + Orthophosphate + UDP-N-acetylmuramoyl-L-alanyl-D-glutamyl-6-carboxy-L-lysyl-D-alanyl-D-alanine (R04617, EC 6.3.2.10). Catalysed by UDP-N-acetylmuramoyl-tripeptide--D-alanyl-D-alanine ligase: CMV30_12380.
  UDP-N-acetylmuramoyl-L-alanyl-D-glutamyl-6-carboxy-L-lysyl-D-alanyl-D-alanine <=> Undecaprenyl-diphospho-N-acetylmuramoyl-L-alanyl-D-glutamyl-meso-2,6-diaminopimeloyl-D-alanyl-D-alanine. UDP-N-acetylmuramoyl-L-alanyl-D-glutamyl-6-carboxy-L-lysyl-D-alanyl-D-alanine + di-trans,poly-cis-Undecaprenyl phosphate <=> UMP + Undecaprenyl-diphospho-N-acetylmuramoyl-L-alanyl-D-glutamyl-meso-2,6-diaminopimeloyl-D-alanyl-D-alanine (R05630, EC 2.7.8.13). Catalysed by phospho-N-acetylmuramoyl-pentapeptide-transferase: mraY (CMV30_12385).
  Undecaprenyl-diphospho-N-acetylmuramoyl-L-alanyl-D-glutamyl-meso-2,6-diaminopimeloyl-D-alanyl-D-alanine <=> Undecaprenyl-diphospho-N-acetylmuramoyl-(N-acetylglucosamine)-L-alanyl-D-glutamyl-meso-2,6-diaminopimeloyl-D-alanyl-D-alanine. Undecaprenyl-diphospho-N-acetylmuramoyl-L-alanyl-D-glutamyl-meso-2,6-diaminopimeloyl-D-alanyl-D-alanine + UDP-N-acetyl-alpha-D-glucosamine <=> Undecaprenyl-diphospho-N-acetylmuramoyl-(N-acetylglucosamine)-L-alanyl-D-glutamyl-meso-2,6-diaminopimeloyl-D-alanyl-D-alanine + UDP (R05032, EC 2.4.1.227). Catalysed by UDP-N-acetylglucosamine--N-acetylmuramyl-(pentapeptide) pyrophosphoryl-undecaprenol N-acetylglucosamine transferase: CMV30_12405.
  Sucrose <=> D-Glucose + D-Fructose. Sucrose + H2O <=> D-Fructose + D-Glucose (R00801, EC 3.2.1.20). Catalysed by alpha-glucosidase: CMV30_13380.
  Cellobiose <=> D-Glucose. Cellobiose + H2O <=> 2 D-Glucose (R00306, EC 3.2.1.21). Catalysed by beta-glucosidase: CMV30_07000, CMV30_11180, CMV30_11565, CMV30_15205, CMV30_17715; beta-glucosidase: CMV30_06085, CMV30_09685, CMV30_10160, CMV30_15485, CMV30_15715, CMV30_18775.
  Cellulose <=> Cellodextrin. Cellulose + H2O <=> Cellulose + Cellodextrin (R11307, EC 3.2.1.4). Catalysed by endoglucanase: CMV30_10165, CMV30_13375.
  Cellodextrin <=> Cellobiose. Cellodextrin + (n-2) H2O <=> (n-2) D-Glucose + Cellobiose (R02887, EC 3.2.1.21). Catalysed by beta-glucosidase: CMV30_07000, CMV30_11180, CMV30_11565, CMV30_15205, CMV30_17715; beta-glucosidase: CMV30_06085, CMV30_09685, CMV30_10160, CMV30_15485, CMV30_15715, CMV30_18775.
  Cellodextrin <=> Cellobiose (R11308, EC 3.2.1.4). Catalysed by endoglucanase: CMV30_10165, CMV30_13375.
  beta-D-Glucoside <=> D-Glucose. beta-D-Glucoside + H2O <=> D-Glucose + ROH (R03527, EC 3.2.1.21). Catalysed by beta-glucosidase: CMV30_07000, CMV30_11180, CMV30_11565, CMV30_15205, CMV30_17715; beta-glucosidase: CMV30_06085, CMV30_09685, CMV30_10160, CMV30_15485, CMV30_15715, CMV30_18775.
  L-Xylulose <=> L-Xylulose 1-phosphate. ATP + L-Xylulose <=> ADP + L-Xylulose 1-phosphate (R01902, EC 2.7.1.5). Catalysed by rhamnulokinase: CMV30_07780.
  L-Arabinose <=> L-Ribulose (R01761, EC 5.3.1.4). Catalysed by L-arabinose isomerase: CMV30_10640.
  O-Succinyl-L-homoserine <=> 2-Oxobutanoate. O-Succinyl-L-homoserine + H2O <=> 2-Oxobutanoate + Succinate + Ammonia (R00999, EC 2.5.1.48). Catalysed by cystathionine gamma-synthase: CMV30_06355.
  O-Succinyl-L-homoserine <=> L-Homocysteine. O-Succinyl-L-homoserine + Hydrogen sulfide <=> L-Homocysteine + Succinate (R01288, EC 2.5.1.48). Catalysed by cystathionine gamma-synthase: CMV30_06355.
  (Indol-3-yl)acetamide <=> Indole-3-acetate. (Indol-3-yl)acetamide + H2O <=> Indole-3-acetate + Ammonia (R03096, EC 3.5.1.4). Catalysed by amidase: CMV30_12740, CMV30_12745, CMV30_12765, CMV30_12770, CMV30_12775, CMV30_12780, CMV30_12785, CMV30_12790, CMV30_12795, CMV30_12805, CMV30_12810, CMV30_12830, CMV30_12835, CMV30_12845, CMV30_12850, CMV30_12865, CMV30_12870, CMV30_12875, CMV30_12880, CMV30_12885, CMV30_12890.
  3-Hydroxyanthranilate <=> Cinnavalininate. 2 3-Hydroxyanthranilate + 4 Oxygen <=> Cinnavalininate + 2 Superoxide + 2 Hydrogen peroxide + 2 H+ (R02670, EC 1.11.1.6). Catalysed by catalase: CMV30_15460.
  Nicotinate D-ribonucleotide <=> Nicotinate D-ribonucleoside. Nicotinate D-ribonucleotide + H2O <=> Nicotinate D-ribonucleoside + Orthophosphate (R03346, EC 3.1.3.5). Catalysed by 5'/3'-nucleotidase: surE.
  NAD+ <=> NADP+. ATP + NAD+ <=> ADP + NADP+ (R00104, EC 2.7.1.23). Catalysed by NAD+ kinase: CMV30_01935.
  dGDP <=> dGTP. dGTP + Pyruvate <=> dGDP + Phosphoenolpyruvate (R01858, EC 2.7.1.40). Catalysed by pyruvate kinase: pyk.
  dGDP <=> dGMP. ATP + dGMP <=> ADP + dGDP (R02090, EC 2.7.4.8). Catalysed by guanylate kinase: CMV30_07120.
  dCDP <=> dCMP. ATP + dCMP <=> ADP + dCDP (R01665, EC 2.7.4.25). Catalysed by CMP/dCMP kinase: CMV30_03170.
  Links Enzyme N6-(lipoyl)lysine + 4-Methyl-2-oxopentanoate and [Dihydrolipoyllysine-residue (2-methylpropanoyl)transferase] S-(3-methylbutanoyl)dihydrolipoyllysine. 4-Methyl-2-oxopentanoate + Enzyme N6-(lipoyl)lysine <=> [Dihydrolipoyllysine-residue (2-methylpropanoyl)transferase] S-(3-methylbutanoyl)dihydrolipoyllysine + CO2 (R01702, EC 1.2.4.4). Catalysed by 2-oxoisovalerate dehydrogenase E1 component: CMV30_01555.
  1,4-beta-D-Mannan <=> D-Mannose. 1,4-beta-D-Mannan + (n-1) H2O <=> n D-Mannose (R01332, EC 3.2.1.78). Catalysed by mannan endo-1,4-beta-mannosidase: CMV30_09270.
  L-Alanine <=> D-Alanine (R00401, EC 5.1.1.1). Catalysed by alanine racemase: alr (CMV30_16780).
  2,3-Dihydroxytoluene <=> 2-Hydroxy-6-keto-2,4-heptadienoate. 2,3-Dihydroxytoluene + Oxygen <=> 2-Hydroxy-6-keto-2,4-heptadienoate (R04089, EC 1.13.11.2). Catalysed by catechol 2,3-dioxygenase: CMV30_05760, CMV30_15010.
  Formate <=> CO2. Formate + NAD+ <=> H+ + CO2 + NADH (R00519, EC 1.17.1.9). Catalysed by formate dehydrogenase iron-sulfur subunit: CMV30_00420.
  4-Guanidinobutanamide <=> 4-Guanidinobutanoate. 4-Guanidinobutanamide + H2O <=> 4-Guanidinobutanoate + Ammonia (R03180, EC 3.5.1.4). Catalysed by amidase: CMV30_12740, CMV30_12745, CMV30_12765, CMV30_12770, CMV30_12775, CMV30_12780, CMV30_12785, CMV30_12790, CMV30_12795, CMV30_12805, CMV30_12810, CMV30_12830, CMV30_12835, CMV30_12845, CMV30_12850, CMV30_12865, CMV30_12870, CMV30_12875, CMV30_12880, CMV30_12885, CMV30_12890.
  Indole <=> L-Tryptophan. L-Serine + Indole <=> L-Tryptophan + H2O (R00674, EC 4.2.1.20). Catalysed by tryptophan synthase alpha chain: CMV30_04185; tryptophan synthase beta chain: trpB.
  Pyridoxal phosphate <=> Pyridoxamine phosphate. Pyridoxamine phosphate + H2O + Oxygen <=> Pyridoxal phosphate + Ammonia + Hydrogen peroxide (R00277, EC 1.4.3.5). Catalysed by pyridoxamine 5'-phosphate oxidase: pdxH.
  D-Glucono-1,5-lactone <=> beta-D-Glucose. beta-D-Glucose + NAD+ <=> D-Glucono-1,5-lactone + NADH + H+ (R01520, EC 1.1.1.47). Catalysed by glucose 1-dehydrogenase: CMV30_18595.
  D-Glucono-1,5-lactone <=> beta-D-Glucose. beta-D-Glucose + NADP+ <=> D-Glucono-1,5-lactone + NADPH + H+ (R01521, EC 1.1.1.47). Catalysed by glucose 1-dehydrogenase: CMV30_18595.
  D-Gluconic acid <=> 6-Phospho-D-gluconate. ATP + D-Gluconic acid <=> ADP + 6-Phospho-D-gluconate (R01737, EC 2.7.1.12). Catalysed by gluconokinase: CMV30_08100.
  2-Dehydro-3-deoxy-D-gluconate <=> (4S)-4,6-Dihydroxy-2,5-dioxohexanoate. 2-Dehydro-3-deoxy-D-gluconate + NAD+ <=> (4S)-4,6-Dihydroxy-2,5-dioxohexanoate + NADH + H+ (R01542, EC 1.1.1.127). Catalysed by 2-dehydro-3-deoxy-D-gluconate 5-dehydrogenase: CMV30_08910.
  O-Phospho-L-serine <=> L-Cysteine. O-Phospho-L-serine + Hydrogen sulfide <=> L-Cysteine + Orthophosphate (R07274, EC 2.5.1.47). Catalysed by cysteine synthase: cysK.
  Thymine <=> Thymidine. Thymidine + Orthophosphate <=> Thymine + 2-Deoxy-D-ribose 1-phosphate (R01570, EC 2.4.2.2). Catalysed by pyrimidine-nucleoside phosphorylase: CMV30_04125; purine/pyrimidine-nucleoside phosphorylase: CMV30_09525.
  dTTP <=> dTMP. dTTP + H2O <=> dTMP + Diphosphate (R11323, EC 3.6.1.-). Catalysed by nucleoside triphosphate pyrophosphatase: maf.
  Thymidine <=> dTMP. dTMP + H2O <=> Thymidine + Orthophosphate (R01569, EC 3.1.3.5). Catalysed by 5'/3'-nucleotidase: surE.
  Biotin <=> Biotinyl-5'-AMP. ATP + Biotin <=> Diphosphate + Biotinyl-5'-AMP (R01074, EC 6.3.4.15). Catalysed by BirA family transcriptional regulator, biotin operon repressor / biotin---[acetyl-CoA-carboxylase] ligase: CMV30_03935.
  Biotinyl-5'-AMP <=> Holo-[carboxylase]. Biotinyl-5'-AMP + Apo-[carboxylase] <=> AMP + Holo-[carboxylase] (R05145, EC 6.3.4.15). Catalysed by BirA family transcriptional regulator, biotin operon repressor / biotin---[acetyl-CoA-carboxylase] ligase: CMV30_03935.
  Urea <=> Urea-1-carboxylate. ATP + Urea + HCO3- <=> ADP + Orthophosphate + Urea-1-carboxylate (R00774, EC 6.3.4.6). Catalysed by urea/guanidine carboxylase: uca (CMV30_15935).
  Urea-1-carboxylate <=> CO2. Urea-1-carboxylate + H2O <=> 2 CO2 + 2 Ammonia (R00005, EC 3.5.1.54). Catalysed by allophanate hydrolase: atzF (CMV30_15915).
  Urea <=> HCO3-. Urea + 2 H2O <=> HCO3- + 2 Ammonia (R13420, EC 3.5.1.5). Catalysed by urease subunit alpha: ureC (CMV30_14600); urease subunit beta: CMV30_14595; urease subunit gamma: CMV30_14590.
  HCO3- <=> CO2. HCO3- + H+ <=> CO2 + H2O (R10092, EC 4.2.1.1). Catalysed by carbonic anhydrase: CMV30_07835.
  ADP-glucose <=> alpha-Maltose 1-phosphate. ADP-glucose + D-Glucose 1-phosphate <=> ADP + alpha-Maltose 1-phosphate (R11530, EC 2.4.1.342). Catalysed by alpha-maltose-1-phosphate synthase: CMV30_06865.
  Maltose <=> D-Glucose. Maltose + H2O <=> 2 D-Glucose (R00028, EC 3.2.1.20). Catalysed by alpha-glucosidase: CMV30_13380.
  Maltose <=> D-Glucose. Amylose + n D-Glucose <=> n Maltose (R05196, EC 2.4.1.25). Catalysed by 4-alpha-glucanotransferase: CMV30_02675, malQ.
  4a-Hydroxytetrahydrobiopterin <=> Dihydrobiopterin. 4a-Hydroxytetrahydrobiopterin <=> Dihydrobiopterin + H2O (R04734, EC 4.2.1.96). Catalysed by 4a-hydroxytetrahydrobiopterin dehydratase: CMV30_19140.
  Naringenin 7-O-beta-D-glucoside <=> Naringin. Naringin + H2O <=> Naringenin 7-O-beta-D-glucoside + beta-L-Rhamnose (R13064, EC 3.2.1.40). Catalysed by alpha-L-rhamnosidase: CMV30_04855, CMV30_05010, CMV30_08315, CMV30_11105, CMV30_11935, CMV30_16490.

The pathway described above: Metabolic pathways - Nibricoccus aquaticus HZ-65
KEGG pathway vbh01100
